EMBL GEMs Variovorax paradoxus 110B: Reactions with no subsystem
Organism: Variovorax paradoxus 110B
21 reactions and 20 genes.

reaction | equation | compartment | EC | gene rule | PMID
Alcohol dehydrogenase (propanol) | NAD+ + 1-Propanol <-> H+ + NADH + Propanal | cytosol | 1.1.1.202 | WP_019652633.1 | -
Arsenate reductase (thioredoxin) | Arsenate + Reduced thioredoxin -> Arsenite + H2O + Oxidized thioredoxin | cytosol | 1.20.4.4 | WP_019654798.1 | -
CYSS2 | O-Acetyl-L-serine + Thiosulfate -> Acetate + S-Sulfo-L-cysteine | cytosol | 2.5.1.47 | cysM | -
3 hydroxyacyl CoA dehydratase  3 hydroxydodecanoyl CoA | (S)-3-Hydroxydodecanoyl-CoA <-> H2O + Trans Dodec 2 enoyl CoA | cytosol | - | WP_019655249.1 or FHY06_RS32965 | -
NAD(P)H-flavin oxidoreductase | Reduced FMN + NADP+ -> FMN + H+ + NADPH | cytosol | 1.5.1.39 | FHY06_RS02245 | -
Flavodoxin reductase (NADPH) | H+ + NADPH + Flavodoxin (oxidized) - obsolete -> NADP+ + Flavodoxin (reduced) - obsolete | cytosol | 1.19.1.1, 1.19.1. | (WP_019651990.1 and WP_020722937.1) or (ygfZ and WP_020722937.1) | -
Glutaredoxin reductase | Glutaredoxin (oxidized) + 2 Reduced glutathione -> Glutaredoxin (reduced) + Oxidized glutathione | cytosol | 1.8.4.2 | grxD or WP_019656602.1 | -
Glutathione peroxidase | Oxidized glutathione + 2 H2O <-> 2 Reduced glutathione + Hydrogen peroxide | extracellular space | - | FHY06_RS17325 | -
3 hydroxyacyl CoA dehydrogenase  acetoacetyl CoA | Acetoacetyl-CoA + H+ + NADH <-> NAD+ + S 3 Hydroxybutyryl CoA | cytosol | - | WP_019656893.1 or FHY06_RS33750 | -
3 hydroxyacyl CoA dehydratase  3 hydroxybutanoyl CoA | S 3 Hydroxybutyryl CoA <-> Crotonoyl-CoA + H2O | cytosol | - | WP_019655249.1 or FHY06_RS32965 | -
HOPNTAL3 | 4-Hydroxy-2-oxopentanoate -> Acetaldehyde + Pyruvate | cytosol | 4.1.3.39 | - | -
3-ketoacyl-CoA thiolase | 3-Oxohexanoyl-CoA + CoA -> Acetyl-CoA + Butanoyl-CoA | cytosol | 2.3.1.9 | WP_019655963.1 or WP_019656315.1 or FHY06_RS27390 | -
Hydroxymethylglutaryl CoA synthase (ir) | Acetoacetyl-CoA + Acetyl-CoA + H2O -> CoA + H+ + Hydroxymethylglutaryl CoA | cytosol | 2.3.3.10 | - | -
3-ketoacyl-CoA thiolase | 3-Oxooctanoyl-CoA + CoA -> Acetyl-CoA + Hexanoyl-CoA (n-C6:0CoA) | cytosol | 2.3.1.9 | WP_019655963.1 or WP_019656315.1 | -
3-ketoacyl-CoA thiolase | 3-Oxodecanoyl-CoA + CoA -> Acetyl-CoA + Octanoyl-CoA (n-C8:0CoA) | cytosol | 2.3.1.9 | WP_019655963.1 or WP_019656315.1 | -
3-ketoacyl-CoA thiolase | 3-Oxododecanoyl-CoA + CoA -> Acetyl-CoA + Decanoyl-CoA (n-C10:0CoA) | cytosol | 2.3.1.9 | WP_019655963.1 or WP_019656315.1 | -
3-ketoacyl-CoA thiolase | 3-Oxotetradecanoyl-CoA + CoA -> Acetyl-CoA + Dodecanoyl-CoA (n-C12:0CoA) | cytosol | 2.3.1.9 | WP_019655963.1 or WP_019656315.1 | -
3-ketoacyl-CoA thiolase | 3-Oxohexadecanoyl-CoA + CoA -> Acetyl-CoA + Tetradecanoyl-CoA (n-C14:0CoA) | cytosol | 2.3.1.9 | WP_019655963.1 or WP_019656315.1 | -
NADH oxidase | H+ + NADH + O2 -> Hydrogen peroxide + NAD+ | cytosol | 1.6.3.3 | WP_019653154.1 and WP_019653782.1 | -
Phosphoglycerate mutase | 3-Phospho-D-glycerate <-> D-Glycerate 2-phosphate | cytosol | 5.4.2.12 | FHY06_RS09600 | -
Biomass reaction | 0.000215957 10-Formyltetrahydrofolate + 0.497466 L-Alanine + 0.000215957 S-Adenosyl-L-methionine + 0.286451 L-Arginine + 0.233442 L-Asparagine + 0.233442 L-Aspartate + 52.4155 ATP + 0.00504062 Calcium + 0.00504062 Chloride + 0.000557809 CoA + 9.68419e-05 Co2+ + 0.129292 CTP + 0.000686609 Cu2+ + 0.0886878 L-Cysteine + 0.0253397 DATP + 0.0261638 DCTP + 0.0261638 DGTP + 0.0253397 DTTP + 0.000215957 FAD + 0.00650293 Fe2+ + 0.00756142 Fe3+ + 0.254849 L-Glutamine + 0.254849 L-Glutamate + 0.59329 Glycine + 0.208303 GTP + 47.0666 H2O + 0.0917461 L-Histidine + 0.281354 L-Isoleucine + 0.189029 Potassium + 0.436303 L-Leucine + 0.332324 L-Lysine + 0.148832 L-Methionine + 0.00840103 Magnesium + 0.000215957 5,10-Methylenetetrahydrofolate + 0.000669178 Mn2+ + 9.68419e-05 Menaquinol 8 + 0.00177318 NAD+ + 0.000432883 NADP+ + 0.179414 L-Phenylalanine + 0.214074 L-Proline + 0.000215957 Pyridoxal 5'-phosphate + 0.000215957 Riboflavin + 0.208977 L-Serine + 0.004201 Sulfate + 0.000215957 5,6,7,8-Tetrahydrofolate + 0.000215957 Thiamine diphosphate + 0.245675 L-Threonine + 0.0550478 L-Tryptophan + 0.133541 L-Tyrosine + 0.0968419 Undecaprenyl-diphospho-N-acetylmuramoyl-(N-acetylglucosamine)-L-ala-D-glu-meso-2,6-diaminopimeloyl-D-ala-D-ala + 0.139553 UTP + 0.409798 L-Valine + 0.000330231 Zinc -> 52.2462 ADP + 52.2462 H+ + 52.242 Phosphate + 0.749462 Diphosphate | cytosol | - | - | -

Genes: WP_019652633.1, WP_019654798.1, cysM, WP_019655249.1, FHY06_RS32965, FHY06_RS02245, WP_019651990.1, WP_020722937.1, ygfZ, grxD, WP_019656602.1, FHY06_RS17325, WP_019656893.1, FHY06_RS33750, WP_019655963.1, WP_019656315.1, FHY06_RS27390, WP_019653154.1, WP_019653782.1, FHY06_RS09600